Thiamine metabolism in Ruminococcus bicirculans ERR1022485
Subsystem of AGORA2 Ruminococcus bicirculans ERR1022485, a genome-scale metabolic model of Ruminococcus bicirculans ERR1022485, version 2.01. It holds 8 reactions and 10 genes.

1. 4-amino-5-hydroxymethyl-2-methylpyrimidine synthetase
   5-amino-1-(5-phospho-D-ribosyl)imidazole + H2O -> 4-Amino-5-hydroxymethyl-2-methylpyrimidine + glycolaldehyde + 0.5 O2 + phosphate  (cytosol)
   Genes: ERR1022485.contigs.RAST.CDS.2707

2. hydroxymethylpyrimidine kinase (ATP), EC 2.7.1.49
   4-Amino-5-hydroxymethyl-2-methylpyrimidine + ATP -> 4-Amino-2-methyl-5-phosphomethylpyrimidine + ADP + H+  (cytosol)
   Genes: ERR1022485.contigs.RAST.CDS.2708

3. phosphomethylpyrimidine kinase, EC 2.7.4.7
   4-Amino-2-methyl-5-phosphomethylpyrimidine + ATP -> 2-Methyl-4-amino-5-hydroxymethylpyrimidine diphosphate + ADP  (cytosol)
   Genes: ERR1022485.contigs.RAST.CDS.2708

4. thiamine-phosphate diphosphorylase, EC 2.5.1.3
   2-Methyl-4-amino-5-hydroxymethylpyrimidine diphosphate + 4-Methyl-5-(2-phosphoethyl)-thiazole + H+ -> Diphosphate + Thiamin monophosphate  (cytosol)
   Genes: ERR1022485.contigs.RAST.CDS.2703

5. 4-amino-2-methyl-5-phosphomethylpyrimidine synthetase
   5-amino-1-(5-phospho-D-ribosyl)imidazole + H2O + NAD+ -> 4-Amino-2-methyl-5-phosphomethylpyrimidine + 2 Formate + 3 H+ + NADH  (cytosol)

6. hydroxyethylthiazole kinase, EC 2.7.1.50
   4-Methyl-5-(2-hydroxyethyl)-thiazole + ATP -> 4-Methyl-5-(2-phosphoethyl)-thiazole + ADP + H+  (cytosol)
   Genes: ERR1022485.contigs.RAST.CDS.2705

7. thiazole phosphate synthesis
   ATP + L-cysteine + 1-deoxy-D-xylulose 5-phosphate + L-tyrosine -> 4-Hydroxy-benzyl alcohol + 4-Methyl-5-(2-phosphoethyl)-thiazole + L-alanine + AMP + CO2 + H2O + H+ + Diphosphate  (cytosol)
   Genes: unknown genes and ERR1022485.contigs.RAST.CDS.2024 and unknown genes and (ERR1022485.contigs.RAST.CDS.525 or ERR1022485.contigs.RAST.CDS.1757 or ERR1022485.contigs.RAST.CDS.2530 or ERR1022485.contigs.RAST.CDS.1533)

8. Thiamin Pyrophosphokinase (Ec 2.7.6.2)
   ATP + Thiamin -> AMP + H+ + Thiamine diphosphate  (cytosol)
   Genes: ERR1022485.contigs.RAST.CDS.351

Genes: ERR1022485.contigs.RAST.CDS.2707, ERR1022485.contigs.RAST.CDS.2705, ERR1022485.contigs.RAST.CDS.2708, ERR1022485.contigs.RAST.CDS.2024, ERR1022485.contigs.RAST.CDS.525, ERR1022485.contigs.RAST.CDS.1757, ERR1022485.contigs.RAST.CDS.2530, ERR1022485.contigs.RAST.CDS.1533, ERR1022485.contigs.RAST.CDS.351, ERR1022485.contigs.RAST.CDS.2703